# Cardiolipin Biosynthesis CL(14:0/16:1(11Z)/20:1(11Z)/20:1(13Z)) (PW009135)

Organism: Saccharomyces cerevisiae S288C
Source: YMDB

## Reactions of these enzymes among the pathway's metabolites
1. PA(14:0/16:1(11Z)) + Hydrogen Ion + Cytidine triphosphate => Pyrophosphate + CDP-DG(14:0/16:1(11Z)); enzyme: Phosphatidate cytidylyltransferase (CDS1), Phosphatidate cytidylyltransferase, mitochondrial (TAM41)
2. CDP-DG(14:0/16:1(11Z)) + Glycerol 3-phosphate => PGP(14:0/16:1(11Z)) + Hydrogen Ion + Cytidine monophosphate; enzyme: CDP-diacylglycerol--glycerol-3-phosphate 3-phosphatidyltransferase (PGS1)
3. PGP(14:0/16:1(11Z)) + Water => Phosphate + PG(14:0/16:1(11Z)); enzyme: Phosphatidylglycerophosphatase GEP4, mitochondrial (GEP4)
4. PG(14:0/16:1(11Z)) + CDP-DG(20:1(11Z)/20:1(13Z)) => Cytidine monophosphate + Hydrogen Ion + CL(14:0/16:1(11Z)/20:1(11Z)/20:1(13Z)); enzyme: Cardiolipin synthase (CRD1)
5. CL(14:0/16:1(11Z)/20:1(11Z)/20:1(13Z)) => 1-MLCL(0:0/16:0/16:0/16:0); enzyme: Cld1p (N1P9W4)
6. 2-MLCL(16:0/16:0/16:0/0:0) => CL(14:0/16:1(11Z)/20:1(11Z)/20:1(13Z)); enzyme: Taz1p (N1NWI7)

## Proteins
Probable 1-acyl-sn-glycerol-3-phosphate acyltransferase (SLC1, YDL052C, P33333); Glycerol-3-phosphate O-acyltransferase 1 (GPT1, YBL011W, P32784); Glycerol-3-phosphate O-acyltransferase 2 (GPT2, YKR067W, P36148); Lysophospholipid acyltransferase (ALE1, YOR175C, Q08548); CDP-diacylglycerol--glycerol-3-phosphate 3-phosphatidyltransferase (PGS1, YCL004W, P25578); Phosphatidate cytidylyltransferase (CDS1, YBR029C, P38221); Cardiolipin synthase (CRD1, YDL142C, Q07560); Lipase 5 (TGL5, YOR081C, Q12043); Lipase 4 (TGL4, YKR089C, P36165); Phosphatidylglycerophosphatase GEP4, mitochondrial (GEP4, YHR100C, P38812); Taz1p (N1NWI7); Cld1p (N1P9W4); Mitochondrial distribution and morphology protein 35 (MDM35, YKL053C-A, O60200); Mitochondrial distribution and morphology protein 10 (MDM10, YAL010C, P18409); Maintenance of mitochondrial morphology protein 1 (MMM1, YLL006W, P41800); Mitochondrial distribution and morphology protein 34 (MDM34, YGL219C, P53083); Phosphatidate cytidylyltransferase, mitochondrial (TAM41, YGR046W, P53230); Protein UPS1, mitochondrial (UPS1, YLR193C, Q05776); Lysophosphatidic acid:oleoyl-CoA acyltransferase 1 (LOA1, YPR139C, Q06508); Mitochondrial distribution and morphology protein 12 (MDM12, YOL009C, Q92328)

## Metabolites
Coenzyme A; Glycerol 3-phosphate; Pyrophosphate; LPA(16:0/0:0); Cytidine triphosphate; Palmityl-CoA; Dihydroxyacetone phosphate; Cytidine monophosphate; NADPH; NADP; hexadec-2-enoyl-CoA; palmitoyl-CoA; hydron; water; phosphate; PA(16:0/16:1(9Z)); CL(14:0/16:1(11Z)/20:1(11Z)/20:1(13Z)); 1-MLCL(0:0/16:0/16:0/16:0); 2-MLCL(16:0/16:0/16:0/0:0); CDP-DG(14:0/16:1(11Z)); CDP-DG(20:1(11Z)/20:1(13Z)); PA(14:0/16:1(11Z)); PGP(14:0/16:1(11Z)); PG(14:0/16:1(11Z)); Glycerone phosphate